Metabolic pathways - Pseudomonas protegens Cab57 (part 4 of 10)
KEGG pathway ppro01100
Organism: Pseudomonas protegens Cab57 (Prokaryotes > Bacteria > other Gammaproteobacteria > Pseudomonas)
The steps and any description are KEGG's general ones. This genome's genes are matched to them by orthology.

[Pentose phosphate pathway, oxidative phase, glucose-6P => ribulose-5P (module M00006, complete in this genome)]
(1) beta-D-Glucose 6-phosphate <=> D-Glucono-1,5-lactone 6-phosphate. beta-D-Glucose 6-phosphate + NADP+ <=> D-Glucono-1,5-lactone 6-phosphate + NADPH + H+ (R02736, EC 1.1.1.363, 1.1.1.49). Catalysed by glucose-6-phosphate 1-dehydrogenase: PPC_3172, zwf-1 (PPC_4712). Alternatively: beta-D-Glucose 6-phosphate + NAD+ <=> D-Glucono-1,5-lactone 6-phosphate + NADH + H+ (R10907, EC 1.1.1.363). Catalysed by glucose-6-phosphate 1-dehydrogenase: PPC_3172, zwf-1.
(2) D-Glucono-1,5-lactone 6-phosphate <=> 6-Phospho-D-gluconate. D-Glucono-1,5-lactone 6-phosphate + H2O <=> 6-Phospho-D-gluconate (R02035, EC 3.1.1.31). Catalysed by 6-phosphogluconolactonase: PPC_4711; 6-phosphogluconolactonase: pggL (PPC_3300).
(3) 6-Phospho-D-gluconate <=> D-Ribulose 5-phosphate. 6-Phospho-D-gluconate + NADP+ <=> D-Ribulose 5-phosphate + CO2 + NADPH + H+ (R01528, EC 1.1.1.44). Catalysed by 6-phosphogluconate dehydrogenase: PPC_3173. Alternatively: 6-Phospho-D-gluconate + NAD+ <=> D-Ribulose 5-phosphate + CO2 + NADH + H+ (R10221, EC 1.1.1.343). Catalysed by 6-phosphogluconate dehydrogenase: PPC_3173.

[NAD biosynthesis, aspartate => quinolinate => NAD (module M00115, complete in this genome)]
(1) L-Aspartate <=> Iminoaspartate. L-Aspartate + Oxygen <=> Iminoaspartate + Hydrogen peroxide (R00481, EC 1.4.3.16). Catalysed by L-aspartate oxidase: PPC_1500.
(2) Iminoaspartate <=> Quinolinate. Quinolinate + 2 H2O + Orthophosphate <=> Iminoaspartate + Glycerone phosphate (R04292, EC 2.5.1.72). Catalysed by quinolinate synthase: PPC_4748.
(3) Quinolinate <=> Nicotinate D-ribonucleotide. Nicotinate D-ribonucleotide + Diphosphate + CO2 <=> Quinolinate + 5-Phospho-alpha-D-ribose 1-diphosphate (R03348, EC 2.4.2.19). Catalysed by nicotinate-nucleotide pyrophosphorylase (carboxylating): PPC_0885.
(4) Nicotinate D-ribonucleotide <=> Deamino-NAD+. ATP + Nicotinate D-ribonucleotide <=> Diphosphate + Deamino-NAD+ (R03005, EC 2.7.7.18). Catalysed by nicotinate-nucleotide adenylyltransferase: PPC_2504, nadD (PPC_5424).
(5) Deamino-NAD+ <=> NAD+. ATP + Deamino-NAD+ + Ammonia <=> AMP + Diphosphate + NAD+ (R00189, EC 6.3.1.5). Catalysed by NAD+ synthase: nadE (PPC_0605), nadE_1 (PPC_2507).

[Coenzyme A biosynthesis, pantothenate => CoA (module M00120, complete in this genome)]
(1) Pantothenate <=> D-4'-Phosphopantothenate. ATP + Pantothenate <=> ADP + D-4'-Phosphopantothenate (R03018, EC 2.7.1.33). Catalysed by type I pantothenate kinase: coaA (PPC_5879).
(2) D-4'-Phosphopantothenate <=> (R)-4'-Phosphopantothenoyl-L-cysteine. CTP + D-4'-Phosphopantothenate + L-Cysteine <=> CMP + Diphosphate + (R)-4'-Phosphopantothenoyl-L-cysteine (R04231, EC 6.3.2.5). Catalysed by phosphopantothenoylcysteine decarboxylase / phosphopantothenate---cysteine ligase: coaBC (PPC_6005).
(3) (R)-4'-Phosphopantothenoyl-L-cysteine <=> Pantetheine 4'-phosphate. (R)-4'-Phosphopantothenoyl-L-cysteine <=> Pantetheine 4'-phosphate + CO2 (R03269, EC 4.1.1.36). Catalysed by phosphopantothenoylcysteine decarboxylase / phosphopantothenate---cysteine ligase: coaBC.
(4) Pantetheine 4'-phosphate <=> Dephospho-CoA. ATP + Pantetheine 4'-phosphate <=> Diphosphate + Dephospho-CoA (R03035, EC 2.7.7.3). Catalysed by pantetheine-phosphate adenylyltransferase: coaD (PPC_5815).
(5) Dephospho-CoA <=> CoA. ATP + Dephospho-CoA <=> ADP + CoA (R00130, EC 2.7.1.24). Catalysed by dephospho-CoA kinase: coaE (PPC_5267).

[Biotin biosynthesis, pimeloyl-ACP/CoA => biotin (module M00123, complete in this genome)]
(1) Pimeloyl-[acyl-carrier protein] <=> 8-Amino-7-oxononanoate. Pimeloyl-[acyl-carrier protein] + L-Alanine <=> 8-Amino-7-oxononanoate + Acyl-carrier protein + CO2 (R10124, EC 2.3.1.47). Catalysed by 8-amino-7-oxononanoate synthase: PPC_5636.
(2) New starting compound: Pimeloyl-CoA <=> 8-Amino-7-oxononanoate. Pimeloyl-CoA + L-Alanine <=> 8-Amino-7-oxononanoate + CoA + CO2 (R03210, EC 2.3.1.47). Catalysed by 8-amino-7-oxononanoate synthase: PPC_5636.
(3) 8-Amino-7-oxononanoate <=> 7,8-Diaminononanoate. S-Adenosyl-L-methionine + 8-Amino-7-oxononanoate <=> S-Adenosyl-4-methylthio-2-oxobutanoate + 7,8-Diaminononanoate (R03231, EC 2.6.1.62). Catalysed by adenosylmethionine---8-amino-7-oxononanoate aminotransferase: PPC_5751.
(4) 7,8-Diaminononanoate <=> Dethiobiotin. ATP + 7,8-Diaminononanoate + CO2 <=> ADP + Orthophosphate + Dethiobiotin (R03182, EC 6.3.3.3). Catalysed by dethiobiotin synthetase: bioD (PPC_5633).
(5) Dethiobiotin <=> Biotin. Dethiobiotin + Sulfur donor + 2 S-Adenosyl-L-methionine + 2 e- + 2 H+ <=> Biotin + 2 L-Methionine + 2 5'-Deoxyadenosine (R01078, EC 2.8.1.6). Catalysed by biotin synthase: PPC_5637.

[Homoprotocatechuate degradation, homoprotocatechuate => 2-oxohept-3-enedioate (module M00533, complete in this genome)]
(1) 3,4-Dihydroxyphenylacetate <=> 2-Hydroxy-5-carboxymethylmuconate semialdehyde. 3,4-Dihydroxyphenylacetate + Oxygen <=> 2-Hydroxy-5-carboxymethylmuconate semialdehyde (R03303, EC 1.13.11.15). Catalysed by 3,4-dihydroxyphenylacetate 2,3-dioxygenase: hpaD (PPC_3397).
(2) 2-Hydroxy-5-carboxymethylmuconate semialdehyde <=> 5-Carboxymethyl-2-hydroxymuconate. 2-Hydroxy-5-carboxymethylmuconate semialdehyde + NAD+ + H2O <=> 5-Carboxymethyl-2-hydroxymuconate + NADH + H+ (R04418, EC 1.2.1.60). Catalysed by 5-carboxymethyl-2-hydroxymuconic-semialdehyde dehydrogenase: PPC_3396.
(3) 5-Carboxymethyl-2-hydroxymuconate <=> 5-Carboxy-2-oxohept-3-enedioate (R04379, EC 5.3.3.10). Catalysed by 5-carboxymethyl-2-hydroxymuconate isomerase: hpcD_1 (PPC_1539), hpcD_2 (PPC_3398).
(4) 5-Carboxy-2-oxohept-3-enedioate <=> 2-Hydroxyhepta-2,4-dienedioate. 5-Carboxy-2-oxohept-3-enedioate <=> 2-Hydroxyhepta-2,4-dienedioate + CO2 (R04380, EC 4.1.1.68). Catalysed by 5-oxopent-3-ene-1,2,5-tricarboxylate decarboxylase / 2-hydroxyhepta-2,4-diene-1,7-dioate isomerase: hpaG_1 (PPC_3394), PPC_3395.
(5) 2-Hydroxyhepta-2,4-dienedioate <=> 2-Oxohept-3-enedioate. 2-Oxohept-3-enedioate <=> 2-Hydroxyhepta-2,4-dienedioate (R04134, EC 5.3.3.-). Catalysed by 5-oxopent-3-ene-1,2,5-tricarboxylate decarboxylase / 2-hydroxyhepta-2,4-diene-1,7-dioate isomerase: hpaG_1, PPC_3395.

[Arginine succinyltransferase pathway, arginine => glutamate (module M00879, complete in this genome)]
(1) L-Arginine <=> N2-Succinyl-L-arginine. Succinyl-CoA + L-Arginine <=> CoA + N2-Succinyl-L-arginine (R00832, EC 2.3.1.109). Catalysed by arginine N-succinyltransferase: astA (PPC_2281), astA (PPC_2282), astA_1 (PPC_3083), astA_2 (PPC_4617), astA (PPC_4618).
(2) N2-Succinyl-L-arginine <=> N2-Succinyl-L-ornithine. N2-Succinyl-L-arginine + 2 H2O <=> N2-Succinyl-L-ornithine + CO2 + 2 Ammonia (R04189, EC 3.5.3.23). Catalysed by succinylarginine dihydrolase: PPC_4615.
(3) N2-Succinyl-L-ornithine <=> N-Succinyl-L-glutamate 5-semialdehyde. N2-Succinyl-L-ornithine + 2-Oxoglutarate <=> N-Succinyl-L-glutamate 5-semialdehyde + L-Glutamate (R04217, EC 2.6.1.81). Catalysed by succinylornithine aminotransferase: PPC_4619.
(4) N-Succinyl-L-glutamate 5-semialdehyde <=> N-Succinyl-L-glutamate. N-Succinyl-L-glutamate 5-semialdehyde + NAD+ + H2O <=> N-Succinyl-L-glutamate + NADH + H+ (R05049, EC 1.2.1.71). Catalysed by succinylglutamic semialdehyde dehydrogenase: astD (PPC_4616).
(5) N-Succinyl-L-glutamate <=> L-Glutamate. N-Succinyl-L-glutamate + H2O <=> L-Glutamate + Succinate (R00411, EC 3.5.1.96). Catalysed by succinylglutamate desuccinylase: PPC_4613.

[Molybdenum cofactor biosynthesis, GTP => molybdenum cofactor (module M00880, complete in this genome)]
(1) GTP <=> (8S)-3',8-Cyclo-7,8-dihydroguanosine 5'-triphosphate. GTP + S-Adenosyl-L-methionine + Reduced acceptor <=> (8S)-3',8-Cyclo-7,8-dihydroguanosine 5'-triphosphate + 5'-Deoxyadenosine + L-Methionine + Acceptor (R09394, EC 4.1.99.22). Catalysed by GTP 3',8-cyclase: PPC_1853, moaA_3 (PPC_3872).
(2) (8S)-3',8-Cyclo-7,8-dihydroguanosine 5'-triphosphate <=> Precursor Z. (8S)-3',8-Cyclo-7,8-dihydroguanosine 5'-triphosphate + H2O <=> Precursor Z + Diphosphate (R11372, EC 4.6.1.17). Catalysed by cyclic pyranopterin monophosphate synthase: moaC_1 (PPC_1076), moaC_1 (PPC_3870).
(3) Precursor Z <=> Molybdopterin. Precursor Z + 2 Thiocarboxy-[sulfur-carrier protein] <=> Molybdopterin + 2 Sulfur-carrier protein (R09395, EC 2.8.1.12). Catalysed by molybdopterin synthase catalytic subunit: moaE_1 (PPC_1078), PPC_3868.
(4) Molybdopterin <=> Adenylated molybdopterin. ATP + Molybdopterin <=> Diphosphate + Adenylated molybdopterin (R09726, EC 2.7.7.75). Catalysed by molybdopterin adenylyltransferase: moaB_1 (PPC_3864), moaB_2 (PPC_4320).
(5) Adenylated molybdopterin <=> Molybdoenzyme molybdenum cofactor. Adenylated molybdopterin + Molybdate <=> Molybdoenzyme molybdenum cofactor + AMP + H2O (R09735, EC 2.10.1.1). Catalysed by molybdopterin molybdotransferase: moeA_1 (PPC_3863), moeA_2 (PPC_4319).

[Adenine ribonucleotide biosynthesis, IMP => ADP,ATP (module M00049, complete in this genome)]
(1) IMP <=> N6-(1,2-Dicarboxyethyl)-AMP. GTP + IMP + L-Aspartate <=> GDP + Orthophosphate + N6-(1,2-Dicarboxyethyl)-AMP (R01135, EC 6.3.4.4). Catalysed by adenylosuccinate synthase: PPC_0587.
(2) N6-(1,2-Dicarboxyethyl)-AMP <=> AMP. N6-(1,2-Dicarboxyethyl)-AMP <=> Fumarate + AMP (R01083, EC 4.3.2.2). Catalysed by adenylosuccinate lyase: PPC_3991.
(3) AMP <=> ADP. ATP + AMP <=> 2 ADP (R00127, EC 2.7.4.3). Catalysed by adenylate kinase: adk (PPC_1186).
(4) ADP <=> ATP. ATP + NDP <=> ADP + Nucleoside triphosphate (R00331, EC 2.7.4.6). Catalysed by nucleoside-diphosphate kinase: ndk.

[CMP-KDO biosynthesis, ribulose-5P => CMP-KDO (module M00063, complete in this genome)]
(1) D-Ribulose 5-phosphate <=> D-Arabinose 5-phosphate. D-Arabinose 5-phosphate <=> D-Ribulose 5-phosphate (R01530, EC 5.3.1.13). Catalysed by arabinose-5-phosphate isomerase: PPC_0955.
(2) D-Arabinose 5-phosphate <=> 3-Deoxy-D-manno-octulosonate 8-phosphate. 3-Deoxy-D-manno-octulosonate 8-phosphate + Orthophosphate <=> Phosphoenolpyruvate + D-Arabinose 5-phosphate + H2O (R03254, EC 2.5.1.55). Catalysed by 2-dehydro-3-deoxyphosphooctonate aldolase (KDO 8-P synthase): PPC_1234.
(3) 3-Deoxy-D-manno-octulosonate 8-phosphate <=> 3-Deoxy-D-manno-octulosonate. 3-Deoxy-D-manno-octulosonate 8-phosphate + H2O <=> 3-Deoxy-D-manno-octulosonate + Orthophosphate (R03350, EC 3.1.3.45). Catalysed by 3-deoxy-D-manno-octulosonate 8-phosphate phosphatase (KDO 8-P phosphatase): PPC_0954.
(4) 3-Deoxy-D-manno-octulosonate <=> CMP-3-deoxy-D-manno-octulosonate. CTP + 3-Deoxy-D-manno-octulosonate <=> Diphosphate + CMP-3-deoxy-D-manno-octulosonate (R03351, EC 2.7.7.38). Catalysed by 3-deoxy-manno-octulosonate cytidylyltransferase (CMP-KDO synthetase): PPC_1828.

[Entner-Doudoroff pathway, glucose-6P => glyceraldehyde-3P + pyruvate (module M00008, complete in this genome)]
(1) beta-D-Glucose 6-phosphate <=> D-Glucono-1,5-lactone 6-phosphate. Reaction R02736 (PPC_3172, zwf-1), as in step 1 of module M00006.
(2) D-Glucono-1,5-lactone 6-phosphate <=> 6-Phospho-D-gluconate. Reaction R02035 (PPC_4711, pggL), as in step 2 of module M00006.
(3) 6-Phospho-D-gluconate <=> 2-Dehydro-3-deoxy-6-phospho-D-gluconate. 6-Phospho-D-gluconate <=> 2-Dehydro-3-deoxy-6-phospho-D-gluconate + H2O (R02036, EC 4.2.1.12). Catalysed by phosphogluconate dehydratase: PPC_4724.
(4) 2-Dehydro-3-deoxy-6-phospho-D-gluconate <=> D-Glyceraldehyde 3-phosphate + Pyruvate (R05605, EC 4.1.2.14). Catalysed by 2-dehydro-3-deoxyphosphogluconate aldolase / (4S)-4-hydroxy-2-oxoglutarate aldolase: PPC_4710.

[Assimilatory sulfate reduction, sulfate => H2S (module M00176, complete in this genome)]
(1) Sulfate <=> Adenylyl sulfate. ATP + Sulfate <=> Diphosphate + Adenylyl sulfate (R00529, EC 2.7.7.4). Catalysed by bifunctional enzyme CysN/CysC: PPC_0971; sulfate adenylyltransferase subunit 2: PPC_0970.
(2) Adenylyl sulfate <=> 3'-Phosphoadenylyl sulfate. ATP + Adenylyl sulfate <=> ADP + 3'-Phosphoadenylyl sulfate (R00509, EC 2.7.1.25). Catalysed by adenylylsulfate kinase: cysC (PPC_0543); bifunctional enzyme CysN/CysC: PPC_0971.
(3) 3'-Phosphoadenylyl sulfate <=> Sulfite. Thioredoxin + 3'-Phosphoadenylyl sulfate <=> Thioredoxin disulfide + Sulfite + Adenosine 3',5'-bisphosphate (R02021, EC 1.8.4.8). Catalysed by phosphoadenosine phosphosulfate reductase: PPC_1898.
(4) Sulfite <=> Hydrogen sulfide. Hydrogen sulfide + 3 NADP+ + 3 H2O <=> Sulfite + 3 NADPH + 3 H+ (R00858, EC 1.8.1.2). Catalysed by sulfite reductase (NADPH) flavoprotein alpha-component: PPC_0897.

[Glycine cleavage system (module M00621, complete in this genome)]
(1) Glycine + Lipoylprotein <=> [Protein]-S8-aminomethyldihydrolipoyllysine + CO2 (R03425, EC 1.4.4.2). Catalysed by glycine cleavage system P protein (glycine dehydrogenase): PPC_4743.
(2) [Protein]-S8-aminomethyldihydrolipoyllysine + Tetrahydrofolate <=> Dihydrolipoylprotein + 5,10-Methylenetetrahydrofolate + Ammonia (R04125, EC 2.1.2.10). Catalysed by glycine cleavage system T protein (aminomethyltransferase): PPC_4745, gcvT (PPC_5910).
(3) Dihydrolipoylprotein <=> Lipoylprotein. Dihydrolipoylprotein + NAD+ <=> Lipoylprotein + NADH + H+ (R03815, EC 1.8.1.4). Catalysed by dihydrolipoyl dehydrogenase: lpdA_2, lpdA_1, PPC_2575.
(4) From the substrate of step 2: Glycine + Tetrahydrofolate <=> Ammonia + 5,10-Methylenetetrahydrofolate. Glycine + Tetrahydrofolate + NAD+ <=> 5,10-Methylenetetrahydrofolate + Ammonia + CO2 + NADH + H+ (R01221, EC 1.4.1.27). Catalysed by glycine cleavage system P protein (glycine dehydrogenase): PPC_4743; dihydrolipoyl dehydrogenase: lpdA_2, lpdA_1, PPC_2575; glycine cleavage system T protein (aminomethyltransferase): PPC_4745, gcvT; glycine cleavage system H protein: gcvH2 (PPC_4742), PPC_5909.

[Catechol ortho-cleavage, catechol => 3-oxoadipate (module M00568, complete in this genome)]
(1) Catechol <=> cis,cis-Muconate. Catechol + Oxygen <=> cis,cis-Muconate (R00817, EC 1.13.11.1). Catalysed by catechol 1,2-dioxygenase: PPC_3956.
(2) cis,cis-Muconate <=> (S)-5-Oxo-2,5-dihydrofuran-2-acetate (R06989, EC 5.5.1.1). Catalysed by muconate cycloisomerase: catB (PPC_3958).
(3) (S)-5-Oxo-2,5-dihydrofuran-2-acetate <=> 2-Oxo-2,3-dihydrofuran-5-acetate (R06990, EC 5.3.3.4). Catalysed by muconolactone D-isomerase: catC (PPC_3957).
(4) 2-Oxo-2,3-dihydrofuran-5-acetate <=> 3-Oxoadipate. 2-Oxo-2,3-dihydrofuran-5-acetate + H2O <=> 3-Oxoadipate (R02991, EC 3.1.1.24). Catalysed by 3-oxoadipate enol-lactonase: PPC_1597.

[Leucine biosynthesis, 2-oxoisovalerate => 2-oxoisocaproate (module M00432, complete in this genome)]
(1) 3-Methyl-2-oxobutanoic acid + Acetyl-CoA <=> alpha-Isopropylmalate. alpha-Isopropylmalate + CoA <=> Acetyl-CoA + 3-Methyl-2-oxobutanoic acid + H2O (R01213, EC 2.3.3.13). Catalysed by 2-isopropylmalate synthase: PPC_4956.
(2) alpha-Isopropylmalate => (2R,3S)-3-Isopropylmalate. alpha-Isopropylmalate <=> 2-Isopropylmaleate + H2O (R03968, EC 4.2.1.33). Catalysed by 3-isopropylmalate/(R)-2-methylmalate dehydratase large subunit: leuC (PPC_2080); 3-isopropylmalate/(R)-2-methylmalate dehydratase small subunit: leuD (PPC_2081). Then: (2R,3S)-3-Isopropylmalate <=> 2-Isopropylmaleate + H2O (R04001, EC 4.2.1.33). Catalysed by 3-isopropylmalate/(R)-2-methylmalate dehydratase large subunit: leuC; 3-isopropylmalate/(R)-2-methylmalate dehydratase small subunit: leuD.
(3) (2R,3S)-3-Isopropylmalate <=> 4-Methyl-2-oxopentanoate. (2R,3S)-3-Isopropylmalate + NAD+ <=> (2S)-2-Isopropyl-3-oxosuccinate + NADH + H+ (R04426, EC 1.1.1.85). Catalysed by 3-isopropylmalate dehydrogenase: PPC_2083. Then: 4-Methyl-2-oxopentanoate + CO2 <=> (2S)-2-Isopropyl-3-oxosuccinate (R01652). Non-enzymatic.

[Fatty acid biosynthesis, initiation (module M00082, complete in this genome)]
(1) Acetyl-CoA <=> Malonyl-CoA. ATP + Acetyl-CoA + HCO3- <=> ADP + Orthophosphate + Malonyl-CoA (R00742, EC 6.4.1.2). Catalysed by acetyl-CoA carboxylase, biotin carboxylase subunit: PPC_0685, accC (PPC_4653); acetyl-CoA carboxylase carboxyl transferase subunit alpha: accA (PPC_1230); acetyl-CoA carboxylase carboxyl transferase subunit beta: accD (PPC_2090); acetyl-CoA carboxylase biotin carboxyl carrier protein: PPC_0686, PPC_4654.
(2) Malonyl-CoA <=> Malonyl-[acyl-carrier protein]. Malonyl-CoA + Acyl-carrier protein <=> CoA + Malonyl-[acyl-carrier protein] (R01626, EC 2.3.1.39). Catalysed by [acyl-carrier-protein] S-malonyltransferase: fabD (PPC_1843).
(3) From the substrate of step 1: Acetyl-CoA <=> Acetyl-[acyl-carrier protein]. Reaction R01624. No gene is listed for this step.
(4) Acetyl-[acyl-carrier protein] + Malonyl-[acyl-carrier protein] <=> Acetoacetyl-[acp]. Reaction R04355 (PPC_0478, PPC_1790, PPC_3028, PPC_0475, fabF_1, fabF2), as in step 1 of module M00083.
  Alternative to steps 3-4: Acetyl-CoA + Malonyl-[acyl-carrier protein] <=> Acetoacetyl-[acp]. Acetyl-CoA + Malonyl-[acyl-carrier protein] <=> Acetoacetyl-[acp] + CoA + CO2 (R10707, EC 2.3.1.180). Catalysed by 3-oxoacyl-[acyl-carrier-protein] synthase III: PPC_1680, PPC_1711, PPC_6085.

[Pyrrolnitrin biosynthesis, tryptophan => pyrrolnitrin (module M00790, complete in this genome)]
(1) L-Tryptophan <=> 7-Chloro-L-tryptophan. L-Tryptophan + FADH2 + Cl- + Oxygen + H+ <=> 7-Chloro-L-tryptophan + FAD + 2 H2O (R09570, EC 1.14.19.9). Catalysed by tryptophan 7-halogenase: prnA (PPC_3743).
(2) 7-Chloro-L-tryptophan <=> Monodechloroaminopyrrolnitrin. 7-Chloro-L-tryptophan + Oxygen <=> Monodechloroaminopyrrolnitrin + CO2 + 2 H2O (R11105). Catalysed by monodechloroaminopyrrolnitrin synthase: prnB (PPC_3744).
(3) Monodechloroaminopyrrolnitrin <=> Aminopyrrolnitrin. Monodechloroaminopyrrolnitrin + FADH2 + Cl- + Oxygen + H+ <=> Aminopyrrolnitrin + FAD + 2 H2O (R11106, EC 1.14.19.-). Catalysed by tetracycline 7-halogenase / FADH2 O2-dependent halogenase: pltM (PPC_2829), pltD (PPC_2835), prnC (PPC_3745).
(4) Aminopyrrolnitrin <=> Pyrrolnitrin. Aminopyrrolnitrin + 2 NADPH + 2 Oxygen + 2 H+ <=> Pyrrolnitrin + 2 NADP+ + 2 H2O (R11107, EC 1.14.13.-). Catalysed by aminopyrrolnitrin oxygenase: prnD (PPC_3746).

[dTDP-L-Rha biosynthesis, Glc-1P => dTDP-L-Rha (module M00793, complete in this genome)]
(1) D-Glucose 1-phosphate <=> dTDP-glucose. dTTP + D-Glucose 1-phosphate <=> Diphosphate + dTDP-glucose (R02328, EC 2.7.7.24). Catalysed by glucose-1-phosphate thymidylyltransferase: rfbA1 (PPC_0317).
(2) dTDP-glucose <=> dTDP-4-oxo-6-deoxy-D-glucose. dTDP-glucose <=> dTDP-4-oxo-6-deoxy-D-glucose + H2O (R06513, EC 4.2.1.46). Catalysed by dTDP-glucose 4,6-dehydratase: rfbB (PPC_0318).
(3) dTDP-4-oxo-6-deoxy-D-glucose <=> dTDP-4-dehydro-beta-L-rhamnose (R06514, EC 5.1.3.13). Catalysed by dTDP-4-dehydrorhamnose 3,5-epimerase: PPC_0316.
(4) dTDP-4-dehydro-beta-L-rhamnose <=> dTDP-L-rhamnose. dTDP-L-rhamnose + NADP+ <=> dTDP-4-dehydro-beta-L-rhamnose + NADPH + H+ (R02777, EC 1.1.1.133). Catalysed by dTDP-4-dehydrorhamnose reductase: rfbD (PPC_0315), PPC_5487.

[Lipoic acid biosynthesis, plants and bacteria, octanoyl-ACP => dihydrolipoyl-E2/H (module M00881, complete in this genome)]
(1) Octanoyl-[acp] <=> [Lipoyl-carrier protein E2]-N6-octanoyl-L-lysine. Octanoyl-[acp] + Lipoyl-carrier protein E2 <=> [Lipoyl-carrier protein E2]-N6-octanoyl-L-lysine + Acyl-carrier protein (R12427, EC 2.3.1.181). Catalysed by lipoyl(octanoyl) transferase: PPC_5415.
(2) [Lipoyl-carrier protein E2]-N6-octanoyl-L-lysine <=> Enzyme N6-(dihydrolipoyl)lysine. [Lipoyl-carrier protein E2]-N6-octanoyl-L-lysine + [Fe-S] cluster scaffold protein carrying a [4Fe-4S]2+ cluster + 2 S-Adenosyl-L-methionine + 2 Reduced [2Fe-2S] ferredoxin + 8 H+ <=> Enzyme N6-(dihydrolipoyl)lysine + [Fe-S] cluster scaffold protein + 2 Hydrogen sulfide + 4 Fe2+ + 2 L-Methionine + 2 5'-Deoxyadenosine + 2 Oxidized [2Fe-2S] ferredoxin (R12423, EC 2.8.1.8). Catalysed by lipoyl synthase: lis2 (PPC_5414).
(3) From the substrate of step 1: Octanoyl-[acp] <=> [Glycine cleavage system H]-N6-octanoyl-L-lysine. Octanoyl-[acp] + Glycine cleavage system H <=> [Glycine cleavage system H]-N6-octanoyl-L-lysine + Acyl-carrier protein (R12428, EC 2.3.1.181). Catalysed by lipoyl(octanoyl) transferase: PPC_5415.
(4) [Glycine cleavage system H]-N6-octanoyl-L-lysine <=> Dihydrolipoylprotein. [Glycine cleavage system H]-N6-octanoyl-L-lysine + [Fe-S] cluster scaffold protein carrying a [4Fe-4S]2+ cluster + 2 S-Adenosyl-L-methionine + 2 Reduced [2Fe-2S] ferredoxin + 8 H+ <=> Dihydrolipoylprotein + [Fe-S] cluster scaffold protein + 2 Hydrogen sulfide + 4 Fe2+ + 2 L-Methionine + 2 5'-Deoxyadenosine + 2 Oxidized [2Fe-2S] ferredoxin (R12424, EC 2.8.1.8). Catalysed by lipoyl synthase: lis2.

[UDP-MurNAc biosynthesis, anhMurNAc => UDP-MurNAc (module M00996, complete in this genome)]
(1) 1,6-Anhydro-N-acetyl-beta-muramate <=> N-Acetylmuramic acid 6-phosphate. ATP + 1,6-Anhydro-N-acetyl-beta-muramate + H2O <=> ADP + N-Acetylmuramic acid 6-phosphate (R12755, EC 2.7.1.170). Catalysed by anhydro-N-acetylmuramic acid kinase: anmK (PPC_5555).
(2) N-Acetylmuramic acid 6-phosphate <=> N-Acetylmuramate. N-Acetylmuramic acid 6-phosphate + H2O <=> N-Acetylmuramate + Orthophosphate (R11785, EC 3.1.3.105). Catalysed by N-acetyl-D-muramate 6-phosphate phosphatase: PPC_4428.
(3) N-Acetylmuramate <=> N-Acetylmuramic acid alpha-1-phosphate. N-Acetylmuramate + ATP <=> N-Acetylmuramic acid alpha-1-phosphate + ADP (R11024, EC 2.7.1.221). Catalysed by N-acetylmuramate 1-kinase: PPC_5591.
(4) N-Acetylmuramic acid alpha-1-phosphate <=> UDP-N-acetylmuramate. N-Acetylmuramic acid alpha-1-phosphate + UTP <=> UDP-N-acetylmuramate + Diphosphate (R11025, EC 2.7.7.99). Catalysed by N-acetyl-alpha-D-muramate 1-phosphate uridylyltransferase: PPC_5590.

[dTDP-D-Fuc4NAc biosynthesis, Glc-1P => dTDP-D-Fuc4NAc (module M01025, complete in this genome)]
(1) D-Glucose 1-phosphate <=> dTDP-glucose. Reaction R02328 (rfbA1), as in step 1 of module M00793.
(2) dTDP-glucose <=> dTDP-4-oxo-6-deoxy-D-glucose. Reaction R06513 (rfbB), as in step 2 of module M00793.
(3) dTDP-4-oxo-6-deoxy-D-glucose <=> dTDP-4-amino-4,6-dideoxy-D-galactose. dTDP-4-amino-4,6-dideoxy-D-galactose + 2-Oxoglutarate <=> dTDP-4-oxo-6-deoxy-D-glucose + L-Glutamate (R04438, EC 2.6.1.59). Catalysed by dTDP-4-amino-4,6-dideoxygalactose transaminase: PPC_4413.
(4) dTDP-4-amino-4,6-dideoxy-D-galactose <=> dTDP-4-acetamido-4,6-dideoxy-alpha-D-galactose. Acetyl-CoA + dTDP-4-amino-4,6-dideoxy-D-galactose <=> CoA + dTDP-4-acetamido-4,6-dideoxy-alpha-D-galactose (R10142, EC 2.3.1.210). Catalysed by dTDP-4-amino-4,6-dideoxy-D-galactose acyltransferase: PPC_2168.

[Serine biosynthesis, glycerate-3P => serine (module M00020, complete in this genome)]
(1) 3-Phospho-D-glycerate <=> 3-Phosphonooxypyruvate. 3-Phospho-D-glycerate + NAD+ <=> 3-Phosphonooxypyruvate + NADH + H+ (R01513, EC 1.1.1.95). Catalysed by D-3-phosphoglycerate dehydrogenase / 2-oxoglutarate reductase: serA (PPC_5860).
(2) 3-Phosphonooxypyruvate <=> O-Phospho-L-serine. O-Phospho-L-serine + 2-Oxoglutarate <=> 3-Phosphonooxypyruvate + L-Glutamate (R04173, EC 2.6.1.52). Catalysed by phosphoserine aminotransferase: serC.
(3) O-Phospho-L-serine <=> L-Serine. O-Phospho-L-serine + H2O <=> L-Serine + Orthophosphate (R00582, EC 3.1.3.3). Catalysed by phosphoserine phosphatase: PPC_0566; phosphoserine / homoserine phosphotransferase: thrH.

[Phenylalanine biosynthesis, chorismate => phenylpyruvate => phenylalanine (module M00024, complete in this genome)]
(1) Chorismate <=> Prephenate (R01715, EC 5.4.99.5). Catalysed by chorismate mutase: PPC_0398; chorismate mutase / prephenate dehydratase: PPC_4422.
(2) Prephenate <=> Phenylpyruvate. Prephenate <=> Phenylpyruvate + H2O + CO2 (R01373, EC 4.2.1.51, 4.2.1.91). Catalysed by cyclohexadienyl dehydratase: pheC (PPC_1546); chorismate mutase / prephenate dehydratase: PPC_4422.
(3) Phenylpyruvate <=> L-Phenylalanine. L-Phenylalanine + 2-Oxoglutarate <=> Phenylpyruvate + L-Glutamate (R00694, EC 2.6.1.1, 2.6.1.57, 2.6.1.9). Catalysed by aspartate aminotransferase: PPC_2156; aspartate aminotransferase: PPC_1662; histidinol-phosphate aminotransferase: PPC_0965, hisC_2; aromatic-amino-acid transaminase: PPC_2068.

[Tyrosine biosynthesis, chorismate => arogenate => tyrosine (module M00040, complete in this genome)]
(1) Chorismate <=> Prephenate. Reaction R01715 (PPC_0398, PPC_4422), as in step 1 of module M00024.
(2) Prephenate <=> L-Arogenate. Oxaloacetate + L-Arogenate <=> L-Aspartate + Prephenate (R01731, EC 2.6.1.57). Catalysed by aromatic-amino-acid transaminase: PPC_2068.
(3) L-Arogenate <=> L-Tyrosine. L-Arogenate + NAD+ <=> L-Tyrosine + CO2 + NADH + H+ (R00732, EC 1.3.1.43). Catalysed by cyclohexadieny/prephenate dehydrogenase / 3-phosphoshikimate 1-carboxyvinyltransferase: aroA.

[Pentose phosphate pathway, non-oxidative phase, fructose-6P => ribose-5P (module M00007, complete in this genome)]
(1) D-Fructose 6-phosphate + D-Glyceraldehyde 3-phosphate <=> D-Erythrose 4-phosphate + D-Xylulose 5-phosphate. Reaction R01067. No gene is listed for this step.
(2) D-Erythrose 4-phosphate + D-Fructose 6-phosphate <=> Sedoheptulose 7-phosphate + D-Glyceraldehyde 3-phosphate. Sedoheptulose 7-phosphate + D-Glyceraldehyde 3-phosphate <=> D-Erythrose 4-phosphate + D-Fructose 6-phosphate (R08575, EC 2.2.1.2). Catalysed by transaldolase: talB (PPC_2046).
(3) Sedoheptulose 7-phosphate + D-Glyceraldehyde 3-phosphate <=> D-Ribose 5-phosphate + D-Xylulose 5-phosphate. Reaction R01641. No gene is listed for this step.
(4) D-Xylulose 5-phosphate <=> D-Ribulose 5-phosphate. D-Ribulose 5-phosphate <=> D-Xylulose 5-phosphate (R01529, EC 5.1.3.1). Catalysed by ribulose-phosphate 3-epimerase: PPC_5577.
(5) D-Ribulose 5-phosphate <=> D-Ribose 5-phosphate. D-Ribose 5-phosphate <=> D-Ribulose 5-phosphate (R01056, EC 5.3.1.6). Catalysed by ribose 5-phosphate isomerase A: PPC_5855.

[Proline biosynthesis, glutamate => proline (module M00015, complete in this genome)]
(1) L-Glutamate <=> L-Glutamyl 5-phosphate. ATP + L-Glutamate <=> ADP + L-Glutamyl 5-phosphate (R00239, EC 2.7.2.11). Catalysed by glutamate 5-kinase: PPC_5300.
(2) L-Glutamyl 5-phosphate <=> L-Glutamate 5-semialdehyde. L-Glutamate 5-semialdehyde + Orthophosphate + NADP+ <=> L-Glutamyl 5-phosphate + NADPH + H+ (R03313, EC 1.2.1.41). Catalysed by glutamate-5-semialdehyde dehydrogenase: proA (PPC_5425).
(3) L-Glutamate 5-semialdehyde <=> (S)-1-Pyrroline-5-carboxylate. L-Glutamate 5-semialdehyde <=> (S)-1-Pyrroline-5-carboxylate + H2O (R03314). Non-enzymatic.
(4) (S)-1-Pyrroline-5-carboxylate <=> L-Proline. L-Proline + NADP+ <=> (S)-1-Pyrroline-5-carboxylate + NADPH + H+ (R01251, EC 1.5.1.2). Catalysed by pyrroline-5-carboxylate reductase: PPC_5786.

[UDP-Glc biosynthesis, Glc => UDP-Glc (module M00549, complete in this genome)]
(1) alpha-D-Glucose <=> alpha-D-Glucose 6-phosphate. ATP + alpha-D-Glucose <=> ADP + alpha-D-Glucose 6-phosphate (R01786, EC 2.7.1.2). Catalysed by glucokinase: glk (PPC_4723).
(2) alpha-D-Glucose 6-phosphate <=> D-Glucose 1-phosphate. D-Glucose 1-phosphate <=> alpha-D-Glucose 6-phosphate (R00959, EC 5.4.2.2). Catalysed by phosphoglucomutase: PPC_3256; phosphomannomutase / phosphoglucomutase: PPC_6007.
(3) D-Glucose 1-phosphate <=> UDP-glucose. UTP + D-Glucose 1-phosphate <=> Diphosphate + UDP-glucose (R00289, EC 2.7.7.9). Catalysed by UTP--glucose-1-phosphate uridylyltransferase: PPC_3423.

[Assimilatory nitrate reduction, nitrate => ammonia (module M00531, complete in this genome)]
(1) Nitrate <=> Nitrite. Nitrite + Acceptor + H2O <=> Nitrate + Reduced acceptor (R00798, EC 1.7.99.-). Catalysed by assimilatory nitrate reductase catalytic subunit: PPC_1922.
(2) Nitrite <=> Ammonia. Ammonia + 3 NAD+ + 2 H2O <=> Nitrite + 3 NADH + 3 H+ (R00787, EC 1.7.1.4). Catalysed by nitrite reductase [NAD(P)H] small subunit: nasE (PPC_1923); nitrite reductase [NAD(P)H] large subunit: PPC_1924. Alternatively: Ammonia + 3 NADP+ + 2 H2O <=> Nitrite + 3 NADPH + 3 H+ (R00789, EC 1.7.1.4). Catalysed by nitrite reductase [NAD(P)H] small subunit: nasE; nitrite reductase [NAD(P)H] large subunit: PPC_1924.

[Phosphatidylethanolamine (PE) biosynthesis, PA => PS => PE (module M00093, complete in this genome)]
(1) Phosphatidate <=> CDP-diacylglycerol. CTP + Phosphatidate <=> Diphosphate + CDP-diacylglycerol (R01799, EC 2.7.7.41). Catalysed by phosphatidate cytidylyltransferase: PPC_1219, cdsA_2 (PPC_6154).
(2) CDP-diacylglycerol <=> Phosphatidylserine. CDP-diacylglycerol + L-Serine <=> CMP + Phosphatidylserine (R01800, EC 2.7.8.8). Catalysed by CDP-diacylglycerol---serine O-phosphatidyltransferase: pssA (PPC_3283); CDP-diacylglycerol---serine O-phosphatidyltransferase: PPC_5229.
(3) Phosphatidylserine <=> Phosphatidylethanolamine. Phosphatidylserine <=> Phosphatidylethanolamine + CO2 (R02055, EC 4.1.1.65). Catalysed by phosphatidylserine decarboxylase: PPC_0567.

[Arginine biosynthesis, ornithine => arginine (module M00844, complete in this genome)]
(1) Carbamoyl phosphate + L-Ornithine <=> L-Citrulline. Carbamoyl phosphate + L-Ornithine <=> Orthophosphate + L-Citrulline (R01398, EC 2.1.3.3). Catalysed by ornithine carbamoyltransferase: arcB-1 (PPC_4738), PPC_4872.
(2) L-Citrulline + L-Aspartate <=> N-(L-Arginino)succinate. ATP + L-Citrulline + L-Aspartate <=> AMP + Diphosphate + N-(L-Arginino)succinate (R01954, EC 6.3.4.5). Catalysed by argininosuccinate synthase: PPC_4862.
(3) N-(L-Arginino)succinate <=> L-Arginine + Fumarate. N-(L-Arginino)succinate <=> Fumarate + L-Arginine (R01086, EC 4.3.2.1). Catalysed by argininosuccinate lyase: PPC_5957.

[UDP-QuiNAc biosynthesis, UDP-GlcNAc => UDP-QuiNAc (module M01009, complete in this genome)]
(1) UDP-N-acetyl-alpha-D-glucosamine <=> UDP-2-acetamido-4-dehydro-2,6-dideoxyglucose. UDP-N-acetyl-alpha-D-glucosamine <=> UDP-2-acetamido-4-dehydro-2,6-dideoxyglucose + H2O (R10266, EC 4.2.1.135). Catalysed by UDP-N-acetylglucosamine 4,6-dehydratase: wbpM (PPC_4407).
(2) UDP-2-acetamido-4-dehydro-2,6-dideoxyglucose <=> UDP-2-acetamido-2,6-dideoxy-alpha-D-glucose. UDP-2-acetamido-4-dehydro-2,6-dideoxyglucose + NADPH + H+ <=> UDP-2-acetamido-2,6-dideoxy-alpha-D-glucose + NADP+ (R12556, EC 1.1.1.426). Catalysed by UDP-N-acetyl-alpha-D-quinovosamine dehydrogenase: PPC_4409. Alternatively: UDP-2-acetamido-4-dehydro-2,6-dideoxyglucose + NADH + H+ <=> UDP-2-acetamido-2,6-dideoxy-alpha-D-glucose + NAD+ (R12760, EC 1.1.1.426). Catalysed by UDP-N-acetyl-alpha-D-quinovosamine dehydrogenase: PPC_4409.

[GDP-Man biosynthesis, Fru-6P => GDP-Man (module M01000, complete in this genome)]
(1) D-Fructose 6-phosphate <=> D-Mannose 6-phosphate. D-Mannose 6-phosphate <=> D-Fructose 6-phosphate (R00772, EC 5.3.1.8). Catalysed by mannose-1-phosphate guanylyltransferase / mannose-6-phosphate isomerase: PPC_1051, PPC_1981, PPC_4307.
(2) D-Mannose 6-phosphate <=> D-Mannose 1-phosphate (R01818, EC 5.4.2.8). Catalysed by phosphomannomutase / phosphoglucomutase: PPC_6007.
(3) D-Mannose 1-phosphate <=> GDP-mannose. GTP + D-Mannose 1-phosphate <=> Diphosphate + GDP-mannose (R00885, EC 2.7.7.13). Catalysed by mannose-1-phosphate guanylyltransferase / mannose-6-phosphate isomerase: PPC_1051, PPC_1981, PPC_4307.

[Cysteine biosynthesis, serine => cysteine (module M00021, complete in this genome)]
(1) L-Serine <=> O-Acetyl-L-serine. L-Serine + Acetyl-CoA <=> O-Acetyl-L-serine + CoA (R00586, EC 2.3.1.30). Catalysed by serine O-acetyltransferase: PPC_0260, PPC_4977.
(2) O-Acetyl-L-serine + Hydrogen sulfide <=> L-Cysteine. O-Acetyl-L-serine + Hydrogen sulfide <=> L-Cysteine + Acetate (R00897, EC 2.5.1.47). Catalysed by cysteine synthase: PPC_1341, PPC_1572.

[GABA biosynthesis, eukaryotes, putrescine => GABA (module M00135, complete in this genome)]
(1) Putrescine <=> N-Acetylputrescine. Reaction R01156. No gene is listed for this step.
(2) N-Acetylputrescine <=> N4-Acetylaminobutanal. N-Acetylputrescine + H2O + Oxygen <=> N4-Acetylaminobutanal + Ammonia + Hydrogen peroxide (R04025, EC 1.4.3.4). Catalysed by monoamine oxidase: PPC_1438.
